One subsystem of KBase model GCF_000215105.1, a genome-scale metabolic model of Isoptericola variabilis 225: 11 reactions and 11 genes.
The model file names no subsystems; reactions are grouped by the subsystem or pathway that their identifiers have in BiGG, VMH, KEGG or MetaCyc, so a group may be only a fragment of its pathway.

1. CoA:apo-[acyl-carrier-protein] pantetheinephosphotransferase, EC 2.7.8.-, 2.7.8.7
   CoA + apo-ACP <=> Adenosine 3-5-bisphosphate + ACP  (cytosol)
   Genes: ISOVA_RS03515

2. ATP:pantothenate 4'-phosphotransferase, EC 2.7.1.33
   ATP + PAN <=> ADP + H+ + 4-phosphopantothenate  (cytosol)
   Genes: ISOVA_RS03495 and ISOVA_RS02585

3. (R)-4'-Phosphopantothenate:L-cysteine ligase, EC 6.3.2.5
   CTP + L-Cysteine + 4-phosphopantothenate => PPi + CMP + 2 H+ + (R)-4'-Phosphopantothenoyl-L-cysteine  (cytosol)
   Genes: ISOVA_RS08055

4. N-[(R)-4'-Phosphopantothenoyl]-L-cysteine carboxy-lyase, EC 4.1.1.36
   H+ + (R)-4'-Phosphopantothenoyl-L-cysteine => CO2 + Phosphopantetheine  (cytosol)
   Genes: ISOVA_RS08055

5. ATP:pantetheine-4'-phosphate adenylyltransferase, EC 2.7.7.3
   ATP + Phosphopantetheine <=> PPi + Dephospho-CoA  (cytosol)
   Genes: ISOVA_RS10525

6. ATP:dephospho-CoA 3'-phosphotransferase, EC 2.7.1.24
   ATP + Dephospho-CoA => ADP + CoA + H+  (cytosol)
   Genes: ISOVA_RS07430

7. (R)-4'-Phosphopantothenate:L-cysteine ligase, EC 6.3.2.5, 6.3.2.51
   ATP + L-Cysteine + 4-phosphopantothenate => PPi + AMP + 2 H+ + (R)-4'-Phosphopantothenoyl-L-cysteine  (cytosol)
   Genes: ISOVA_RS08055

8. (R)-Pantoate:NADP+ 2-oxidoreductase, EC 1.1.1.169
   NADP + Pantoate <=> NADPH + H+ + 2-Dehydropantoate  (cytosol)
   Genes: ISOVA_RS10965 or ISOVA_RS10195

9. 5,10-Methylenetetrahydrofolate:3-methyl-2-oxobutanoate hydroxymethyltransferase, EC 2.1.2.11
   H2O + 3-Methyl-2-oxobutanoate + 5-10-Methylenetetrahydrofolate <=> Tetrahydrofolate + 2-Dehydropantoate  (cytosol)
   Genes: ISOVA_RS09410

10. 2,3-Dihydroxy-3-methylbutanoate:NADP+ oxidoreductase (isomerizing), EC 1.1.1.86
   NADPH + H+ + ALCTT <=> NADP + 2,3-Dihydroxy-isovalerate  (cytosol)
   Genes: ISOVA_RS10965

11. 2,3-Dihydroxy-3-methylbutanoate hydro-lyase, EC 4.2.1.9
   2,3-Dihydroxy-isovalerate => H2O + 3-Methyl-2-oxobutanoate  (cytosol)
   Genes: ISOVA_RS10995 and ISOVA_RS10990

Subsystem: Pantothenate and CoA biosynthesis